2702.148 (emmamglass/bacterialvaginosis_interactions): Pyruvate metabolism
Organism: Gardnerella vaginalis
4 reactions and 4 genes.
The model file names no subsystems; reactions are grouped by the subsystem or pathway that their identifiers have in BiGG, VMH, KEGG or MetaCyc, so a group may be only a fragment of its pathway.
Gene identifiers with a prefix, such as gva:HMPREF0424_0886, appear to be sequence matches in KEGG and can belong to other species.

1. Pyruvate Formate Lyase, EC 2.3.1.54
   Pyruvate + CoA ⇌ Formate + Acetyl-CoA  (cytosol)
   Genes: gva:HMPREF0424_0886

2. Glyoxalase Ii, EC 3.1.2.6
   (R)-S-Lactoylglutathione + H2O ⇌ GSH + D-Lactate + H+  (cytosol)
   Genes: hde:HDEF_2129

3. NTP:pyruvate O2-phosphotransferase, EC 2.7.1.40
   NTP + Pyruvate ⇌ NDP + Phosphoenolpyruvate + H+  (cytosol)
   Genes: gva:HMPREF0424_0607

4. Phosphoenolpyruvate Carboxylase, EC 4.1.1.31
   Phosphoenolpyruvate + H2O + CO2 ⇌ Oxaloacetate + Phosphate + H+  (cytosol)
   Genes: gva:HMPREF0424_0018